One subsystem of Model Exported from COBRA Toolbox (emilpaulitz/PCM), a genome-scale metabolic model of an organism or community that the file does not name: 4 reactions and 2 genes.

reaction | equation | compartment | EC | gene rule | PMID
O3-acetyl-L-serine:hydrogen-sulfide 2-amino-2-carboxyethyltransferase; | O-Acetyl-L-serine + Hydrosulfide → Acetate + Cysteine | chloroplast | 2.5.1.47 | ATBur_0_2G42440 | -
ATP:adenylylsulfate 3'-phosphotransferase | Adenosine 5-triphosphate + 3 H+, proton + Adenosine 5-phosphosulfate → Adenosine 5-diphosphate + 3'-Phosphoadenylyl sulfate | chloroplast | - | ATBur_0_2G15330 | -
succinyl-CoA:L-homoserine O-succinyltransferase | Succinyl-CoA + Homoserine → 4 H+, proton + O-Succinyl-L-homoserine + CoA | chloroplast | - | - | -
succinyl-CoA:L-homoserine O-succinyltransferase (reversible) | 4 H+, proton + O-Succinyl-L-homoserine + CoA → Succinyl-CoA + Homoserine | chloroplast | - | - | -

Genes: ATBur_0_2G15330, ATBur_0_2G42440

Subsystem: Sulfur metabolism